De Novo Triacylglycerol Biosynthesis TG(18:1(9Z)/16:1(9Z)/18:2(9Z,12Z)) (SMP0135922)

Organism: Mus musculus
Category: Metabolite Pathway / Metabolic

Summary
A triglyceride (TG, triacylglycerol, TAG, or triacylglyceride) is an ester derived from glycerol and three fatty acids. Triglycerides are the main constituents of body fat in humans and other animals, as well as vegetable fat. They are also present in the blood to enable the bidirectional transference of adipose fat and blood glucose from the liver, and are a major component of human skin oils. (Wikipedia) De novo biosynthesis of triglycerides is also known as the phosphatidic acid pathway, and it is mainly associated with the liver and adipose tissue. All membrane-localized enzymes are coloured dark green in the image. First, dihydroxyacetone phosphate (or glycerone phosphate) from glycolysis is used by the cytosolic enzyme glycerol-3-phosphate dehydrogenase [NAD(+)] to synthesize sn-glycerol 3-phosphate. Second, the mitochondrial outer membrane enzyme glycerol-3-phosphate acyltransferase esterifies an acyl-group to the sn-1 position of sn-glycerol 3-phosphate to form 1-acyl-sn-glycerol 3-phosphate (lysophosphatidic acid or LPA). The next three steps are localized to the endoplasmic reticulum membrane. The enzyme 1-acyl-sn-glycerol-3-phosphate acyltransferase converts LPA into phosphatidic acid (1,2-diacyl-sn-glycerol 3-phosphate) by esterifying an acyl-group to the sn-2 position of the glycerol backbone. Next, magnesium-dependent phosphatidate phosphatase catalyzes the conversion of phosphatidic acid into diacylglycerol. Last, the enzyme diacylglycerol O-acyltransferase synthesizes triacylglycerol from diacylglycerol and a fatty acyl-CoA.

Proteins
Glycerol-3-phosphate dehydrogenase [NAD(+)], cytoplasmic (Gpd1, P13707); Glycerol-3-phosphate dehydrogenase [NAD(+)], cytoplasmic (Gpd1, Q5DTS5); Glycerol-3-phosphate acyltransferase; 1-acyl-sn-glycerol-3-phosphate acyltransferase

Genes in the diagram
Gpam, Agpat1, Lpin1, Dgat1

Metabolites
Coenzyme A; DG(18:1(9Z)/16:1(9Z)/0:0); Dihydroxyacetone phosphate; Glycerol 3-phosphate; Hydrogen Ion; Linoleoyl-CoA; LysoPA(18:1(9Z)/0:0); NAD; NADH; Oleoyl-CoA; PA(18:1(9Z)/16:1(9Z)); Palmitoleyl-CoA; Phosphate; TG(18:1(9Z)/16:1(9Z)/18:2(9Z,12Z)); Water

Reactions among these elements
1. Dihydroxyacetone phosphate + NADH => Glycerol 3-phosphate + NAD; catalyst: Glycerol-3-phosphate dehydrogenase [NAD(+)], cytoplasmic (Gpd1)
2. Oleoyl-CoA + Glycerol 3-phosphate => Coenzyme A + LysoPA(18:1(9Z)/0:0); catalyst: Glycerol-3-phosphate acyltransferase (Gpam), glycerol-3-phosphate acyltransferase
3. LysoPA(18:1(9Z)/0:0) + Palmitoleyl-CoA => Coenzyme A + PA(18:1(9Z)/16:1(9Z)); catalyst: 1-Acyl-sn-glycerol-3-phosphate acyltransferase
4. PA(18:1(9Z)/16:1(9Z)) + Water => DG(18:1(9Z)/16:1(9Z)/0:0) + Phosphate; catalyst: Phosphatidate phosphatase
5. DG(18:1(9Z)/16:1(9Z)/0:0) + Linoleoyl-CoA => TG(18:1(9Z)/16:1(9Z)/18:2(9Z,12Z)) + Coenzyme A; catalyst: Diacylglycerol O-acyltransferase

References
PMID 3027100, PMID 3755721, PMID 3015943, PMID 1721057, PMID 16682971, PMID 16141072, PMID 9299423, PMID 14656967, PMID 15367102, PMID 11792863, PMID 11138012, PMID 9789033